SRR22360839_bin.14 (ParkinsonLab/Chicken_microbiome): TCA cycle VIII (Chlamydia)
Organism: an organism or community that the file does not name
7 reactions and 1 gene.

1. L-Aspartate:2-oxoglutarate aminotransferase (rxn00260_c0), EC 2.6.1.1
   2-Oxoglutarate + L-Aspartate ⇌ L-Glutamate + Oxaloacetate  (cytosol)
   Genes: k141_11666_3_1082

2. L-Phenylalanine:2-oxoglutarate aminotransferase (rxn00493_c0), EC 2.6.1.1, 2.6.1.57, 2.6.1.27
   2-Oxoglutarate + L-Phenylalanine ⇌ L-Glutamate + Phenylpyruvate  (cytosol)
   Genes: k141_11666_3_1082

3. L-Tyrosine:2-oxoglutarate aminotransferase (rxn00527_c0), EC 2.6.1.1
   2-Oxoglutarate + L-Tyrosine ⇌ L-Glutamate + p-hydroxyphenylpyruvate  (cytosol)
   Genes: k141_11666_3_1082

4. L-Cysteine:2-oxoglutarate aminotransferase (rxn00647_c0), EC 2.6.1.1
   2-Oxoglutarate + L-Cysteine ⇌ L-Glutamate + Mercaptopyruvate  (cytosol)
   Genes: k141_11666_3_1082

5. L-Cysteate:2-oxoglutarate aminotransferase (rxn01757_c0), EC 2.6.1.1
   2-Oxoglutarate + L-Cysteate ⇌ L-Glutamate + 3-Sulfopyruvate  (cytosol)
   Genes: k141_11666_3_1082

6. 3-Sulfino-L-alanine:2-oxoglutarate aminotransferase (rxn01906_c0), EC 2.6.1.1
   2-Oxoglutarate + 3-Sulfinoalanine ⇌ L-Glutamate + 3-Sulfinopyruvate  (cytosol)
   Genes: k141_11666_3_1082

7. L-erythro-4-Hydroxyglutamate:2-oxoglutarate aminotransferase (rxn15507_c0), EC 2.6.1.1
   2-Oxoglutarate + (2S,4R)-2-amino-4-hydroxypentanedioate ⇌ L-Glutamate + (2R)-2-hydroxy-4-oxopentanedioate  (cytosol)
   Genes: k141_11666_3_1082